A KEGG organism pathway
Organism: Leisingera sp. NJS201 (Prokaryotes > Bacteria > Alphaproteobacteria > Leisingera)
Genes are placed on KEGG's reference pathway by orthology. The organism may not use every step.

[Reaction sequence 1]
Step 1: D-Fructose 6-phosphate => D-Glucosamine 6-phosphate. L-Glutamine + D-Fructose 6-phosphate <=> L-Glutamate + D-Glucosamine 6-phosphate (R00768, EC 2.6.1.16). Catalysed by glutamine---fructose-6-phosphate transaminase (isomerizing): glmS (ETW23_21825), glmS (ETW23_06740).
Step 2: D-Glucosamine 6-phosphate <=> alpha-D-Glucosamine 1-phosphate. alpha-D-Glucosamine 1-phosphate <=> D-Glucosamine 6-phosphate (R02060, EC 5.4.2.10). Catalysed by phosphoglucosamine mutase: ETW23_21860, ETW23_04820.
Step 3: alpha-D-Glucosamine 1-phosphate => N-Acetyl-alpha-D-glucosamine 1-phosphate. Acetyl-CoA + alpha-D-Glucosamine 1-phosphate <=> CoA + N-Acetyl-alpha-D-glucosamine 1-phosphate (R05332, EC 2.3.1.157). Catalysed by bifunctional UDP-N-acetylglucosamine pyrophosphorylase / glucosamine-1-phosphate N-acetyltransferase: glmU (ETW23_21820), glmU (ETW23_06745).
Step 4: N-Acetyl-alpha-D-glucosamine 1-phosphate => UDP-N-acetyl-alpha-D-glucosamine. UTP + N-Acetyl-alpha-D-glucosamine 1-phosphate <=> Diphosphate + UDP-N-acetyl-alpha-D-glucosamine (R00416, EC 2.7.7.23). Catalysed by bifunctional UDP-N-acetylglucosamine pyrophosphorylase / glucosamine-1-phosphate N-acetyltransferase: glmU.

[Reaction sequence 2]
Step 1: D-Fructose 6-phosphate <=> D-Mannose 6-phosphate. D-Mannose 6-phosphate <=> D-Fructose 6-phosphate (R00772, EC 5.3.1.8). Catalysed by mannose-1-phosphate guanylyltransferase / mannose-6-phosphate isomerase: ETW23_21875.
Step 2: D-Mannose 6-phosphate <=> D-Mannose 1-phosphate (R01818, EC 5.4.2.8). Catalysed by phosphomannomutase / phosphoglucomutase: ETW23_13370.
Step 3: D-Mannose 1-phosphate <=> GDP-mannose. GTP + D-Mannose 1-phosphate <=> Diphosphate + GDP-mannose (R00885, EC 2.7.7.13). Catalysed by mannose-1-phosphate guanylyltransferase / mannose-6-phosphate isomerase: ETW23_21875.

[Reaction sequence 3]
Step 1: UDP-glucose => UDP-glucuronate. UDP-glucose + H2O + 2 NAD+ <=> UDP-glucuronate + 2 NADH + 2 H+ (R00286, EC 1.1.1.22). Catalysed by UDPglucose 6-dehydrogenase: ETW23_21730.
Step 2: UDP-glucuronate <=> UDP-D-galacturonate (R01385, EC 5.1.3.6). Catalysed by UDP-glucuronate 4-epimerase: ETW23_21735.

[Reaction sequence 4]
Step 1: UDP-glucose <=> UDP-alpha-D-galactose (R00291, EC 5.1.3.2). Catalysed by UDP-glucose 4-epimerase: galE (ETW23_20525).
Step 2: UDP-alpha-D-galactose <=> UDP-alpha-D-galactofuranose (R00505, EC 5.4.99.9). Catalysed by UDP-galactopyranose mutase: glf (ETW23_21790).

[Reaction sequence 5 (genes listed for only part of it)]
Step 1: alpha-D-Glucose => alpha-D-Glucose 6-phosphate. Reaction R01786 or R02189. No gene is listed for this step.
Step 2: alpha-D-Glucose 6-phosphate <=> D-Glucose 1-phosphate. D-Glucose 1-phosphate <=> alpha-D-Glucose 6-phosphate (R00959, EC 5.4.2.2). Catalysed by phosphomannomutase / phosphoglucomutase: ETW23_13370.
Step 3: D-Glucose 1-phosphate <=> UDP-glucose. UTP + D-Glucose 1-phosphate <=> Diphosphate + UDP-glucose (R00289, EC 2.7.7.9). Catalysed by UTP--glucose-1-phosphate uridylyltransferase: galU (ETW23_20520).

[Reaction sequence 6 (genes listed for only part of it)]
Step 1: 1,6-Anhydro-N-acetyl-beta-muramate => N-Acetylmuramic acid 6-phosphate. ATP + 1,6-Anhydro-N-acetyl-beta-muramate + H2O <=> ADP + N-Acetylmuramic acid 6-phosphate (R12755, EC 2.7.1.170). Catalysed by anhydro-N-acetylmuramic acid kinase: ETW23_11585.
Step 2: N-Acetylmuramic acid 6-phosphate => N-Acetylmuramate. Reaction R11785. No gene is listed for this step.
Step 3: N-Acetylmuramate => N-Acetylmuramic acid alpha-1-phosphate. Reaction R11024. No gene is listed for this step.
Step 4: N-Acetylmuramic acid alpha-1-phosphate => UDP-N-acetylmuramate. N-Acetylmuramic acid alpha-1-phosphate + UTP <=> UDP-N-acetylmuramate + Diphosphate (R11025, EC 2.7.7.99). Catalysed by N-acetyl-alpha-D-muramate 1-phosphate uridylyltransferase: ETW23_20075.

[Further reactions]
UDP-N-acetyl-alpha-D-glucosamine <=> UDP-N-acetyl-D-mannosamine (R00420, EC 5.1.3.14). Catalysed by UDP-N-acetylglucosamine 2-epimerase (non-hydrolysing): ETW23_21865.
Chitobiose => N-Acetyl-D-glucosamine. Chitobiose + H2O <=> 2 N-Acetyl-D-glucosamine (R00022, EC 3.2.1.52). Catalysed by beta-N-acetylhexosaminidase: nagZ (ETW23_11695).
alpha-D-Glucose 6-phosphate <=> beta-D-Fructose 6-phosphate (R02740, EC 5.3.1.9). Catalysed by glucose-6-phosphate isomerase: ETW23_09260.
alpha-D-Glucose 6-phosphate <=> D-Fructose 6-phosphate (R13199, EC 5.3.1.9). Catalysed by glucose-6-phosphate isomerase: ETW23_09260.
UDP-L-arabinose <=> UDP-L-arabinofuranose (R09009, EC 5.4.99.9). Catalysed by UDP-galactopyranose mutase: glf.
D-Mannose => D-Mannose 6-phosphate. Protein N(pi)-phospho-L-histidine + D-Mannose <=> Protein histidine + D-Mannose 6-phosphate (R02630, EC 2.7.1.191). Catalysed by mannose PTS system EIIA component: ETW23_18005.

[Other genes on the map]
ETW23_21870: UDP-N-acetyl-D-mannosamine dehydrogenase [K02472; EC 1.1.1.336]

The pathway described above: Amino sugar and nucleotide sugar metabolism - Leisingera sp. NJS201
KEGG pathway lev00520
Class: Metabolism > Glycan biosynthesis and metabolism

[Modules complete in this genome]
UDP-GlcNAc biosynthesis, prokaryotes, Fru-6P => UDP-GlcNAc (M00909)
UDP-GlcA/GalA biosynthesis, UDP-Glc => UDP-GlcA => UDP-GalA (M00999)
UDP-Galf biosynthesis, UDP-Glc => UDP-Galf (M01004)
GDP-Man biosynthesis, Fru-6P => GDP-Man (M01000)
